One subsystem of AGORA2 Parabacteroides merdae CL03T12C32, a genome-scale metabolic model of Parabacteroides merdae CL03T12C32, version 2.01: 6 reactions and 8 genes.
Reactions are grouped by the subsystem they have in other AGORA2 strains.

- L-cysteinylglycine + H2O → L-cysteine + Glycine in the cytoplasm. Alanyl Aminopeptidase (Cys-Gly) (EC 3.4.11.1, 3.4.11.2, 3.4.11.23, 3.4.13.-, 3.4.13.18), encoded by HMPREF1060_RS18650 or HMPREF1060_RS11455 or HMPREF1060_RS03860 or HMPREF1060_RS07785 or HMPREF1060_RS13235.
- ATP + L-cysteine + L-glutamate → ADP + gamma-L-Glutamyl-L-cysteine + H+ + phosphate in the cytoplasm. Gamma-Glutamylcysteine Synthetase (EC 6.3.2.2), no gene assigned.
- ATP + gamma-L-Glutamyl-L-cysteine + Glycine → ADP + Reduced glutathione + H+ + phosphate in the cytoplasm. Glutathione Synthetase (EC 6.3.2.3), no gene assigned.
- CoA + Reduced glutathione + NADP+ ⇌ CoA-glutathione + NADPH in the cytoplasm. glutathione:NADP+ oxidoreductase (CoA-acylating), encoded by HMPREF1060_RS17970.
- L-cysteinylglycine + L-glutamate → Reduced glutathione + H2O in the cytoplasm. Gamma-glutamyltransferase (EC 2.3.2.2), no gene assigned.
- N1,N8-Bis(glutathionyl)spermidine + Hydroperoxide ⇌ H2O + ROH + Trypanothione disulfide in the cytoplasm. trypanothione:hydroperoxide oxidoreductase, encoded by WP_005647670.1 or ahpC [WP_005634091.1].

Genes: HMPREF1060_RS18650, HMPREF1060_RS11455, HMPREF1060_RS03860, HMPREF1060_RS07785, HMPREF1060_RS13235, HMPREF1060_RS17970, WP_005647670.1, ahpC

Subsystem: Glutathione metabolism